Pathway: Microbial metabolism in diverse environments - Bacillus subtilis subsp. subtilis 6051-HGW (part 1 of 2)
KEGG pathway bsh01120
Organism: Bacillus subtilis subsp. subtilis 6051-HGW (Prokaryotes > Bacteria > Bacilli > Bacillus)
Derived from the reference map by orthology, which does not show that the pathway is active here.
Class: Pathway map

Pentose phosphate pathway (Pentose phosphate cycle) (module M00004, complete in this genome)
(1) beta-D-Glucose 6-phosphate <=> D-Glucono-1,5-lactone 6-phosphate. beta-D-Glucose 6-phosphate + NADP+ <=> D-Glucono-1,5-lactone 6-phosphate + NADPH + H+ (R02736, EC 1.1.1.363, 1.1.1.49). Catalysed by glucose-6-phosphate 1-dehydrogenase: zwf (BSU6051_23850). Alternatively: beta-D-Glucose 6-phosphate + NAD+ <=> D-Glucono-1,5-lactone 6-phosphate + NADH + H+ (R10907, EC 1.1.1.363). Catalysed by glucose-6-phosphate 1-dehydrogenase: zwf.
(2) D-Glucono-1,5-lactone 6-phosphate <=> 6-Phospho-D-gluconate. D-Glucono-1,5-lactone 6-phosphate + H2O <=> 6-Phospho-D-gluconate (R02035, EC 3.1.1.31). Catalysed by 6-phosphogluconolactonase: ykgB (BSU6051_13010).
(3) 6-Phospho-D-gluconate <=> D-Ribulose 5-phosphate. 6-Phospho-D-gluconate + NADP+ <=> D-Ribulose 5-phosphate + CO2 + NADPH + H+ (R01528, EC 1.1.1.44). Catalysed by 6-phosphogluconate dehydrogenase: gndA (BSU6051_23860), yqeC (BSU6051_25730), gntZ (BSU6051_40080). Alternatively: 6-Phospho-D-gluconate + NAD+ <=> D-Ribulose 5-phosphate + CO2 + NADH + H+ (R10221, EC 1.1.1.343). Catalysed by 6-phosphogluconate dehydrogenase: gndA, yqeC, gntZ.
(4) D-Ribulose 5-phosphate <=> D-Xylulose 5-phosphate (R01529, EC 5.1.3.1). Catalysed by ribulose-phosphate 3-epimerase: rpe (BSU6051_15790).
(5) From the product of step 3: D-Ribulose 5-phosphate <=> D-Ribose 5-phosphate. D-Ribose 5-phosphate <=> D-Ribulose 5-phosphate (R01056, EC 5.3.1.6). Catalysed by ribose 5-phosphate isomerase B: ywlF (BSU6051_36920).
(6) D-Ribose 5-phosphate + D-Xylulose 5-phosphate <=> Sedoheptulose 7-phosphate + D-Glyceraldehyde 3-phosphate. Sedoheptulose 7-phosphate + D-Glyceraldehyde 3-phosphate <=> D-Ribose 5-phosphate + D-Xylulose 5-phosphate (R01641, EC 2.2.1.1). Catalysed by transketolase: tkt (BSU6051_17890).
(7) Sedoheptulose 7-phosphate + D-Glyceraldehyde 3-phosphate <=> D-Erythrose 4-phosphate + D-Fructose 6-phosphate (R08575, EC 2.2.1.2). Catalysed by transaldolase: ywjH (BSU6051_37110).
(8) D-Erythrose 4-phosphate + D-Xylulose 5-phosphate <=> D-Fructose 6-phosphate + D-Glyceraldehyde 3-phosphate. D-Fructose 6-phosphate + D-Glyceraldehyde 3-phosphate <=> D-Erythrose 4-phosphate + D-Xylulose 5-phosphate (R01067, EC 2.2.1.1). Catalysed by transketolase: tkt.
(9) D-Fructose 6-phosphate <=> alpha-D-Glucose 6-phosphate. alpha-D-Glucose 6-phosphate <=> D-Fructose 6-phosphate (R13199, EC 5.3.1.9). Catalysed by glucose-6-phosphate isomerase: pgi (BSU6051_31350).
(10) alpha-D-Glucose 6-phosphate <=> beta-D-Glucose 6-phosphate (R02739, EC 5.3.1.9). Catalysed by glucose-6-phosphate isomerase: pgi.

Galacturonate degradation, bacteria, galacturonate => pyruvate + glyceraldehyde-3P (module M00631, complete in this genome)
(1) D-Galacturonate <=> D-Tagaturonate (R01983, EC 5.3.1.12). Catalysed by glucuronate isomerase: uxaC (BSU6051_12300).
(2) D-Tagaturonate <=> D-Altronate. D-Altronate + NAD+ <=> D-Tagaturonate + NADH + H+ (R02555, EC 1.1.1.58). Catalysed by tagaturonate reductase: uxaB (BSU6051_12380).
(3) D-Altronate <=> 2-Dehydro-3-deoxy-D-gluconate. D-Altronate <=> 2-Dehydro-3-deoxy-D-gluconate + H2O (R01540, EC 4.2.1.7). Catalysed by altronate hydrolase: uxaA (BSU6051_12390).
(4) 2-Dehydro-3-deoxy-D-gluconate <=> 2-Dehydro-3-deoxy-6-phospho-D-gluconate. ATP + 2-Dehydro-3-deoxy-D-gluconate <=> ADP + 2-Dehydro-3-deoxy-6-phospho-D-gluconate (R01541, EC 2.7.1.45). Catalysed by 2-dehydro-3-deoxygluconokinase: kdgK (BSU6051_22110).
(5) 2-Dehydro-3-deoxy-6-phospho-D-gluconate <=> Pyruvate + D-Glyceraldehyde 3-phosphate. 2-Dehydro-3-deoxy-6-phospho-D-gluconate <=> D-Glyceraldehyde 3-phosphate + Pyruvate (R05605, EC 4.1.2.14). Catalysed by 2-dehydro-3-deoxyphosphogluconate aldolase / (4S)-4-hydroxy-2-oxoglutarate aldolase: kdgA (BSU6051_22100).

Methylcitrate cycle (module M00982, complete in this genome)
(1) Oxaloacetate + Propanoyl-CoA <=> 2-Methylcitrate. 2-Methylcitrate + CoA <=> Propanoyl-CoA + Oxaloacetate + H2O (R00931, EC 2.3.3.5). Catalysed by 2-methylcitrate synthase: citZ (BSU6051_29140).
(2) 2-Methylcitrate <=> 2-Methyl-trans-aconitate. Reaction R11263. No gene is listed for this step.
(3) 2-Methyl-trans-aconitate <=> (Z)-But-2-ene-1,2,3-tricarboxylate. Reaction R11264. No gene is listed for this step.
  Alternative to steps 2-3: 2-Methylcitrate <=> (Z)-But-2-ene-1,2,3-tricarboxylate. 2-Methylcitrate <=> (Z)-But-2-ene-1,2,3-tricarboxylate + H2O (R04424, EC 4.2.1.79). Catalysed by 2-methylcitrate dehydratase: prpD (BSU6051_24130).
(4) (Z)-But-2-ene-1,2,3-tricarboxylate <=> (2S,3R)-3-Hydroxybutane-1,2,3-tricarboxylate. (2S,3R)-3-Hydroxybutane-1,2,3-tricarboxylate <=> (Z)-But-2-ene-1,2,3-tricarboxylate + H2O (R04425, EC 4.2.1.99). Catalysed by aconitate hydratase A / 2-methylisocitrate dehydratase: citB (BSU6051_18000).
(5) (2S,3R)-3-Hydroxybutane-1,2,3-tricarboxylate <=> Succinate. (2S,3R)-3-Hydroxybutane-1,2,3-tricarboxylate <=> Pyruvate + Succinate (R00409, EC 4.1.3.30). Catalysed by methylisocitrate lyase: prpB (BSU6051_24120).
(6) Succinate <=> Fumarate. Quinone + Succinate <=> Hydroquinone + Fumarate (R02164, EC 1.3.5.1). Catalysed by succinate dehydrogenase flavoprotein subunit: sdhA (BSU6051_28440); succinate dehydrogenase iron-sulfur subunit: sdhB (BSU6051_28430); succinate dehydrogenase cytochrome b subunit: sdhC (BSU6051_28450).
(7) Fumarate <=> (S)-Malate. (S)-Malate <=> Fumarate + H2O (R01082, EC 4.2.1.2). Catalysed by fumarate hydratase, class II: fumC (BSU6051_33040).
(8) (S)-Malate <=> Oxaloacetate. (S)-Malate + NAD+ <=> Oxaloacetate + NADH + H+ (R00342, EC 1.1.1.37). Catalysed by malate dehydrogenase: mdh (BSU6051_29120).

Formaldehyde assimilation, ribulose monophosphate pathway (module M00345, complete in this genome)
(1) D-Ribulose 5-phosphate + Formaldehyde <=> D-arabino-Hex-3-ulose 6-phosphate (R05338, EC 4.1.2.43). Catalysed by 3-hexulose-6-phosphate synthase: hxlA (BSU6051_03460).
(2) D-arabino-Hex-3-ulose 6-phosphate <=> D-Fructose 6-phosphate (R05339, EC 5.3.1.27). Catalysed by 6-phospho-3-hexuloisomerase: hxlB (BSU6051_03450).
(3) D-Fructose 6-phosphate <=> D-Fructose 1,6-bisphosphate. ATP + D-Fructose 6-phosphate <=> ADP + D-Fructose 1,6-bisphosphate (R00756, EC 2.7.1.11). Catalysed by 6-phosphofructokinase 1: pfkA (BSU6051_29190).
(4) D-Fructose 1,6-bisphosphate <=> D-Glyceraldehyde 3-phosphate. D-Fructose 1,6-bisphosphate <=> Glycerone phosphate + D-Glyceraldehyde 3-phosphate (R01068, EC 4.1.2.13). Catalysed by fructose-bisphosphate aldolase, class II: fbaA (BSU6051_37120).

Assimilatory sulfate reduction, sulfate => H2S (module M00176, complete in this genome)
(1) Sulfate <=> Adenylyl sulfate. ATP + Sulfate <=> Diphosphate + Adenylyl sulfate (R00529, EC 2.7.7.4). Catalysed by sulfate adenylyltransferase: yitA (BSU6051_10920), sat (BSU6051_15590).
(2) Adenylyl sulfate <=> 3'-Phosphoadenylyl sulfate. ATP + Adenylyl sulfate <=> ADP + 3'-Phosphoadenylyl sulfate (R00509, EC 2.7.1.25). Catalysed by adenylylsulfate kinase: yisZ (BSU6051_10910), cysC (BSU6051_15600).
(3) 3'-Phosphoadenylyl sulfate <=> Sulfite. Thioredoxin + 3'-Phosphoadenylyl sulfate <=> Thioredoxin disulfide + Sulfite + Adenosine 3',5'-bisphosphate (R02021, EC 1.8.4.8). Catalysed by phosphoadenosine phosphosulfate reductase: yitB (BSU6051_10930), cysH (BSU6051_15570).
(4) Sulfite <=> Hydrogen sulfide. Hydrogen sulfide + 3 NADP+ + 3 H2O <=> Sulfite + 3 NADPH + 3 H+ (R00858, EC 1.8.1.2). Catalysed by sulfite reductase (NADPH) flavoprotein alpha-component: cysJ (BSU6051_33440); sulfite reductase (NADPH) hemoprotein beta-component: cysI (BSU6051_33430).

Assimilatory nitrate reduction, nitrate => ammonia (module M00531, complete in this genome)
(1) Nitrate <=> Nitrite. Nitrite + Acceptor + H2O <=> Nitrate + Reduced acceptor (R00798, EC 1.7.99.-). Catalysed by nitrate reductase / nitrite oxidoreductase, alpha subunit: narG (BSU6051_37280); nitrate reductase / nitrite oxidoreductase, beta subunit: narH (BSU6051_37270); assimilatory nitrate reductase catalytic subunit: nasC (BSU6051_03310); nitrate reductase gamma subunit: narI (BSU6051_37250).
(2) Nitrite <=> Ammonia. Ammonia + 3 NAD+ + 2 H2O <=> Nitrite + 3 NADH + 3 H+ (R00787, EC 1.7.1.4). Catalysed by nitrite reductase [NAD(P)H] small subunit: nasE (BSU6051_03290); nitrite reductase [NAD(P)H] large subunit: nasD (BSU6051_03300), nasB (BSU6051_03320). Alternatively: Ammonia + 3 NADP+ + 2 H2O <=> Nitrite + 3 NADPH + 3 H+ (R00789, EC 1.7.1.4). Catalysed by nitrite reductase [NAD(P)H] small subunit: nasE; nitrite reductase [NAD(P)H] large subunit: nasD, nasB.

Phosphate acetyltransferase-acetate kinase pathway, acetyl-CoA => acetate (module M00579, complete in this genome)
(1) Acetyl-CoA <=> Acetyl phosphate. Acetyl-CoA + Orthophosphate <=> CoA + Acetyl phosphate (R00230, EC 2.3.1.8). Catalysed by phosphate acetyltransferase: pta (BSU6051_37660).
(2) Acetyl phosphate <=> Acetate. ATP + Acetate <=> ADP + Acetyl phosphate (R00315, EC 2.7.2.1). Catalysed by acetate kinase: ackA (BSU6051_29470).

Reductive pentose phosphate cycle (Calvin cycle) (module M00165, partly present)
(1) CO2 + D-Ribulose 1,5-bisphosphate <=> 3-Phospho-D-glycerate. Reaction R00024. No gene is listed for this step.
(2) 3-Phospho-D-glycerate <=> 3-Phospho-D-glyceroyl phosphate. ATP + 3-Phospho-D-glycerate <=> ADP + 3-Phospho-D-glyceroyl phosphate (R01512, EC 2.7.2.3). Catalysed by phosphoglycerate kinase: pgk (BSU6051_33930).
(3) 3-Phospho-D-glyceroyl phosphate <=> D-Glyceraldehyde 3-phosphate. D-Glyceraldehyde 3-phosphate + Orthophosphate + NAD+ <=> 3-Phospho-D-glyceroyl phosphate + NADH + H+ (R01061, EC 1.2.1.12, 1.2.1.59). Catalysed by glyceraldehyde 3-phosphate dehydrogenase (phosphorylating): gapA (BSU6051_33940); glyceraldehyde-3-phosphate dehydrogenase (NAD(P)+) (phosphorylating): gapB (BSU6051_29020). Alternatively: D-Glyceraldehyde 3-phosphate + Orthophosphate + NADP+ <=> 3-Phospho-D-glyceroyl phosphate + NADPH + H+ (R01063, EC 1.2.1.59). Catalysed by glyceraldehyde-3-phosphate dehydrogenase (NAD(P)+) (phosphorylating): gapB.
(4) D-Glyceraldehyde 3-phosphate <=> Glycerone phosphate (R01015, EC 5.3.1.1). Catalysed by triosephosphate isomerase (TIM): tpiA (BSU6051_33920).
(5) D-Glyceraldehyde 3-phosphate + Glycerone phosphate <=> D-Fructose 1,6-bisphosphate. Reaction R01068 (fbaA), as in step 4 of module M00345.
(6) D-Fructose 1,6-bisphosphate <=> D-Fructose 6-phosphate. D-Fructose 1,6-bisphosphate + H2O <=> D-Fructose 6-phosphate + Orthophosphate (R00762, EC 3.1.3.11). Catalysed by fructose-1,6-bisphosphatase II: ywjI (BSU6051_37090); fructose-1,6-bisphosphatase III: fbp (BSU6051_40190).
(7) D-Fructose 6-phosphate + D-Glyceraldehyde 3-phosphate <=> D-Erythrose 4-phosphate + D-Xylulose 5-phosphate. Reaction R01067 (tkt), as in step 8 of module M00004.
(8) D-Erythrose 4-phosphate + Glycerone phosphate <=> Sedoheptulose 1,7-bisphosphate. Sedoheptulose 1,7-bisphosphate <=> Glycerone phosphate + D-Erythrose 4-phosphate (R01829, EC 4.1.2.13). Catalysed by fructose-bisphosphate aldolase, class II: fbaA.
(9) From the product of step 7: D-Erythrose 4-phosphate + D-Fructose 6-phosphate <=> Sedoheptulose 7-phosphate + D-Glyceraldehyde 3-phosphate. Reaction R08575 (ywjH), as in step 7 of module M00004.
(10) From the product of step 8: Sedoheptulose 1,7-bisphosphate <=> Sedoheptulose 7-phosphate. Reaction R01845. No gene is listed for this step.
(11) Sedoheptulose 7-phosphate + D-Glyceraldehyde 3-phosphate <=> D-Ribose 5-phosphate + D-Xylulose 5-phosphate. Reaction R01641 (tkt), as in step 6 of module M00004.
(12) D-Ribose 5-phosphate <=> D-Ribulose 5-phosphate. Reaction R01056 (ywlF), as in step 5 of module M00004.
(13) From the product of step 11: D-Xylulose 5-phosphate <=> D-Ribulose 5-phosphate. Reaction R01529 (rpe), as in step 4 of module M00004.
(14) D-Ribulose 5-phosphate <=> D-Ribulose 1,5-bisphosphate. Reaction R01523. No gene is listed for this step.

Reductive citrate cycle (Arnon-Buchanan cycle) (module M00173, partly present)
(1) Acetyl-CoA <=> Pyruvate. Reaction R01196 or R10866. No gene is listed for this step.
(2) Pyruvate <=> Phosphoenolpyruvate. Reaction R00199 or R00206. No gene is listed for this step.
(3) Phosphoenolpyruvate <=> Oxaloacetate. Reaction R00345. No gene is listed for this step.
  Alternative to steps 2-3: Pyruvate <=> Oxaloacetate. ATP + Pyruvate + HCO3- <=> ADP + Orthophosphate + Oxaloacetate (R00344, EC 6.4.1.1). Catalysed by pyruvate carboxylase: pycA (BSU6051_14860).
(4) Oxaloacetate <=> (S)-Malate. Reaction R00342 (mdh), as in step 8 of module M00982.
(5) (S)-Malate <=> Fumarate. Reaction R01082 (fumC), as in step 7 of module M00982.
(6) Fumarate <=> Succinate. Reaction R02164 (sdhA, sdhB, sdhC), as in step 6 of module M00982.
(7) Succinate <=> Succinyl-CoA. ATP + Succinate + CoA <=> ADP + Orthophosphate + Succinyl-CoA (R00405, EC 6.2.1.5). Catalysed by succinyl-CoA synthetase alpha subunit: sucD (BSU6051_16100); succinyl-CoA synthetase beta subunit: sucC (BSU6051_16090).
(8) Succinyl-CoA <=> 2-Oxoglutarate. Reaction R01197. No gene is listed for this step.
(9) 2-Oxoglutarate <=> Isocitrate. Isocitrate + NADP+ <=> 2-Oxoglutarate + CO2 + NADPH + H+ (R00267, EC 1.1.1.42). Catalysed by isocitrate dehydrogenase: icd (BSU6051_29130).
(10) Isocitrate <=> cis-Aconitate. Isocitrate <=> cis-Aconitate + H2O (R01900, EC 4.2.1.3). Catalysed by aconitate hydratase: citB.
(11) cis-Aconitate <=> Citrate. Citrate <=> cis-Aconitate + H2O (R01325, EC 4.2.1.3). Catalysed by aconitate hydratase: citB.
(12) Citrate <=> (3S)-Citryl-CoA. Reaction R01322. No gene is listed for this step.
(13) (3S)-Citryl-CoA <=> Oxaloacetate + Acetyl-CoA. Reaction R00354. No gene is listed for this step.

Coenzyme M biosynthesis (module M00358, partly present)
(1) Phosphoenolpyruvate <=> (2R)-O-Phospho-3-sulfolactate. (2R)-O-Phospho-3-sulfolactate <=> Sulfite + Phosphoenolpyruvate (R07476, EC 4.4.1.19). Catalysed by phosphosulfolactate synthase: yitD (BSU6051_10950).
(2) (2R)-O-Phospho-3-sulfolactate <=> (2R)-3-Sulfolactate. (2R)-O-Phospho-3-sulfolactate + H2O <=> (2R)-3-Sulfolactate + Orthophosphate (R05789, EC 3.1.3.71). Catalysed by 2-phosphosulfolactate phosphatase: yitC (BSU6051_10940).
(3) (2R)-3-Sulfolactate <=> 3-Sulfopyruvate. (2R)-3-Sulfolactate + NAD+ <=> 3-Sulfopyruvate + NADH + H+ (R07136, EC 1.1.1.37). Catalysed by malate dehydrogenase: mdh.
(4) 3-Sulfopyruvate <=> Sulfoacetaldehyde. Reaction R05774. No gene is listed for this step.
(5) Sulfoacetaldehyde <=> Coenzyme M. Reaction R09153. No gene is listed for this step.

Further reactions
  Acetyl-CoA <=> Malonyl-CoA. ATP + Acetyl-CoA + HCO3- <=> ADP + Orthophosphate + Malonyl-CoA (R00742, EC 6.4.1.2). Catalysed by acetyl-CoA carboxylase, biotin carboxylase subunit: yngHA (BSU6051_18240), accC (BSU6051_24340); acetyl-CoA carboxylase carboxyl transferase subunit alpha: accA (BSU6051_29200); acetyl-CoA carboxylase carboxyl transferase subunit beta: accD (BSU6051_29210); acetyl-CoA carboxylase biotin carboxyl carrier protein: yngHB (BSU6051_18239), accB (BSU6051_24350).
  Propenoyl-CoA <=> Propanoyl-CoA. Propanoyl-CoA + NADP+ <=> Propenoyl-CoA + NADPH + H+ (R00919, EC 1.3.1.-). Catalysed by acrylyl-CoA reductase (NADPH): yhfP (BSU6051_10320).
  Propanoyl-CoA <=> (S)-Methylmalonyl-CoA. ATP + Propanoyl-CoA + HCO3- <=> ADP + Orthophosphate + (S)-Methylmalonyl-CoA (R01859, EC 6.4.1.3). Catalysed by propionyl-CoA carboxylase beta subunit: yqjD (BSU6051_23920).
  (S)-Methylmalonyl-CoA <=> (R)-Methylmalonyl-CoA. (R)-Methylmalonyl-CoA <=> (S)-Methylmalonyl-CoA (R02765, EC 5.1.99.1). Catalysed by methylmalonyl-CoA/ethylmalonyl-CoA epimerase: yqjC (BSU6051_23930).
  Crotonoyl-CoA <=> (S)-3-Hydroxybutanoyl-CoA. (S)-3-Hydroxybutanoyl-CoA <=> Crotonoyl-CoA + H2O (R03026, EC 4.2.1.17). Catalysed by enoyl-CoA hydratase: fadB (BSU6051_28540).
  (S)-3-Hydroxybutanoyl-CoA <=> Acetoacetyl-CoA. (S)-3-Hydroxybutanoyl-CoA + NAD+ <=> Acetoacetyl-CoA + NADH + H+ (R01975, EC 1.1.1.35). Catalysed by 3-hydroxyacyl-CoA dehydrogenase: fadN (BSU6051_32840).
  Acetoacetyl-CoA <=> Acetyl-CoA. 2 Acetyl-CoA <=> CoA + Acetoacetyl-CoA (R00238, EC 2.3.1.16, 2.3.1.9). Catalysed by acetyl-CoA C-acetyltransferase: yhfS (BSU6051_10350), mmgA (BSU6051_24170); acetyl-CoA acyltransferase: fadA (BSU6051_32830).
  Catechol <=> 2-Hydroxymuconate semialdehyde. Catechol + Oxygen <=> 2-Hydroxymuconate semialdehyde (R00816, EC 1.13.11.2). Catalysed by catechol 2,3-dioxygenase: catE (BSU6051_08240).
  2-Hydroxymuconate <=> gamma-Oxalocrotonate (R03966, EC 5.3.2.6). Catalysed by 4-oxalocrotonate tautomerase: ywhB (BSU6051_37540).
  4-Methylcatechol <=> 2-Hydroxy-5-methyl-cis,cis-muconic semialdehyde. 4-Methylcatechol + Oxygen <=> 2-Hydroxy-5-methyl-cis,cis-muconic semialdehyde (R05295, EC 1.13.11.2). Catalysed by catechol 2,3-dioxygenase: catE.
  2-Hydroxy-5-methyl-cis,cis-muconate <=> 2-Oxo-5-methyl-cis-muconate (R05389, EC 5.3.2.6). Catalysed by 4-oxalocrotonate tautomerase: ywhB.
  (2S)-Ethylmalonyl-CoA <=> (2R)-Ethylmalonyl-CoA (R09979, EC 5.1.99.1). Catalysed by methylmalonyl-CoA/ethylmalonyl-CoA epimerase: yqjC.
  Oxaloacetate + Acetyl-CoA <=> Citrate. Citrate + CoA <=> Acetyl-CoA + H2O + Oxaloacetate (R00351, EC 2.3.3.1, 2.3.3.5). Catalysed by citrate synthase: citA (BSU6051_09440), mmgD (BSU6051_24140), citZ.
  Isocitrate <=> Oxalosuccinate. Isocitrate + NADP+ <=> Oxalosuccinate + NADPH + H+ (R01899, EC 1.1.1.42). Catalysed by isocitrate dehydrogenase: icd.
  Oxalosuccinate <=> 2-Oxoglutarate. Oxalosuccinate <=> 2-Oxoglutarate + CO2 (R00268, EC 1.1.1.42). Catalysed by isocitrate dehydrogenase: icd.
  2-Oxoglutarate <=> L-Glutamate. L-Glutamate + NADP+ + H2O <=> 2-Oxoglutarate + Ammonia + NADPH + H+ (R00248, EC 1.4.1.13). Catalysed by glutamate synthase (NADPH) large chain: gltA (BSU6051_18450); glutamate synthase (NADPH) small chain: gltB (BSU6051_18440).
  5-Aminopentanoate <=> 5-Oxopentanoate. 5-Aminopentanoate + 2-Oxoglutarate <=> 5-Oxopentanoate + L-Glutamate (R02274, EC 2.6.1.48). Catalysed by 4-aminobutyrate aminotransferase / (S)-3-amino-2-methylpropionate transaminase / 5-aminovalerate transaminase: gabT (BSU6051_03900).
  5-Oxopentanoate <=> Glutarate. 5-Oxopentanoate + NAD+ + H2O <=> Glutarate + NADH + H+ (R02401, EC 1.2.1.20). Catalysed by succinate-semialdehyde dehydrogenase / glutarate-semialdehyde dehydrogenase: gabD (BSU6051_03910).
  L-Lysine <=> D-Lysine (R00460, EC 5.1.1.10). Catalysed by amino-acid racemase: racX (BSU6051_34430).
  Glycine <=> L-Serine. 5,10-Methylenetetrahydrofolate + Glycine + H2O <=> Tetrahydrofolate + L-Serine (R00945, EC 2.1.2.1). Catalysed by glycine hydroxymethyltransferase: glyA (BSU6051_36900).
  Hydroxypyruvate <=> D-Glycerate. D-Glycerate + NAD+ <=> Hydroxypyruvate + NADH + H+ (R01388, EC 1.1.1.81). Catalysed by glyoxylate/hydroxypyruvate/2-ketogluconate reductase: yvcT (BSU6051_34680).
  D-Glycerate <=> 2-Phospho-D-glycerate. D-Glycerate + ATP <=> 2-Phospho-D-glycerate + ADP (R08572, EC 2.7.1.165). Catalysed by glycerate 2-kinase: glxK (BSU6051_40040).
  2-Phospho-D-glycerate <=> Phosphoenolpyruvate. 2-Phospho-D-glycerate <=> Phosphoenolpyruvate + H2O (R00658, EC 4.2.1.11). Catalysed by enolase 1/2/3: eno (BSU6051_33900).
  (3S)-3-Hydroxyadipyl-CoA <=> 3-Oxoadipyl-CoA. (3S)-3-Hydroxyadipyl-CoA + NAD+ <=> 3-Oxoadipyl-CoA + NADH + H+ (R06941, EC 1.1.1.157). Catalysed by 3-hydroxybutyryl-CoA dehydrogenase: mmgB (BSU6051_24160).
  3-Oxoadipyl-CoA <=> Succinyl-CoA. Succinyl-CoA + Acetyl-CoA <=> CoA + 3-Oxoadipyl-CoA (R00829, EC 2.3.1.16). Catalysed by acetyl-CoA acyltransferase: fadA.
  Acetate <=> Acetyl-CoA. ATP + Acetate + CoA <=> AMP + Diphosphate + Acetyl-CoA (R00235, EC 6.2.1.1). Catalysed by acetyl-CoA synthetase: ytcI (BSU6051_29560), acsA (BSU6051_29680).
  10-Formyltetrahydrofolate <=> 5,10-Methenyltetrahydrofolate. 5,10-Methenyltetrahydrofolate + H2O <=> 10-Formyltetrahydrofolate + H+ (R01655, EC 3.5.4.9). Catalysed by methylenetetrahydrofolate dehydrogenase (NADP+) / methenyltetrahydrofolate cyclohydrolase: folD (BSU6051_24310).
  5,10-Methenyltetrahydrofolate <=> 5,10-Methylenetetrahydrofolate. 5,10-Methylenetetrahydrofolate + NADP+ <=> 5,10-Methenyltetrahydrofolate + NADPH (R01220, EC 1.5.1.5). Catalysed by methylenetetrahydrofolate dehydrogenase (NADP+) / methenyltetrahydrofolate cyclohydrolase: folD.
  5,10-Methylenetetrahydrofolate <=> 5-Methyltetrahydrofolate. 5-Methyltetrahydrofolate + NAD+ <=> 5,10-Methylenetetrahydrofolate + NADH + H+ (R07168, EC 1.5.1.54). Catalysed by methionine synthase / methylenetetrahydrofolate reductase (NADH): yitJ (BSU6051_11010).
  L-Aspartate <=> 4-Phospho-L-aspartate. ATP + L-Aspartate <=> ADP + 4-Phospho-L-aspartate (R00480, EC 2.7.2.4). Catalysed by aspartate kinase: yclM (BSU6051_03790), dapG (BSU6051_16760), lysC (BSU6051_28470).
  4-Phospho-L-aspartate <=> L-Aspartate 4-semialdehyde. L-Aspartate 4-semialdehyde + Orthophosphate + NADP+ <=> 4-Phospho-L-aspartate + NADPH + H+ (R02291, EC 1.2.1.11). Catalysed by aspartate-semialdehyde dehydrogenase: asd (BSU6051_16750).
  L-Ribulose 5-phosphate <=> D-Xylulose 5-phosphate (R05850, EC 5.1.3.4). Catalysed by L-ribulose-5-phosphate 4-epimerase: araD (BSU6051_28780).
  3-Oxopropanoate <=> Acetyl-CoA. 3-Oxopropanoate + CoA + NAD+ <=> Acetyl-CoA + CO2 + NADH + H+ (R00705, EC 1.2.1.18, 1.2.1.27). Catalysed by malonate-semialdehyde dehydrogenase (acetylating) / methylmalonate-semialdehyde dehydrogenase: mmsA (BSU6051_39760).
  3-Oxopropanoate <=> Acetyl-CoA. 3-Oxopropanoate + CoA + NADP+ <=> Acetyl-CoA + CO2 + NADPH + H+ (R00706, EC 1.2.1.18). Catalysed by malonate-semialdehyde dehydrogenase (acetylating) / methylmalonate-semialdehyde dehydrogenase: mmsA.
  Oxaloacetate <=> Phosphoenolpyruvate. ATP + Oxaloacetate <=> ADP + Phosphoenolpyruvate + CO2 (R00341, EC 4.1.1.49). Catalysed by phosphoenolpyruvate carboxykinase (ATP): pckA (BSU6051_30560).
  Nitrate <=> Nitrite. Nitrate + Hydroquinone <=> Nitrite + Quinone + H2O (R09497, EC 1.7.5.1). Catalysed by nitrate reductase / nitrite oxidoreductase, alpha subunit: narG; nitrate reductase / nitrite oxidoreductase, beta subunit: narH; nitrate reductase gamma subunit: narI.
  Acetaldehyde <=> Acetate. Acetaldehyde + NAD+ + H2O <=> Acetate + NADH + H+ (R00710, EC 1.2.1.3). Catalysed by aldehyde dehydrogenase (NAD+): dhaS (BSU6051_19310), ywdH (BSU6051_37960), aldY (BSU6051_38830), aldX (BSU6051_39860).
  Glycolate <=> Glyoxylate. Glycolate + NADP+ <=> Glyoxylate + NADPH + H+ (R00465, EC 1.1.1.79). Catalysed by glyoxylate/hydroxypyruvate/2-ketogluconate reductase: yvcT.
  Glycolate <=> Glyoxylate. Glycolate + Oxygen <=> Glyoxylate + Hydrogen peroxide (R00475, EC 1.1.3.15). Catalysed by glycolate dehydrogenase FAD-linked subunit: glcD (BSU6051_28680); glycolate dehydrogenase iron-sulfur subunit: glcF (BSU6051_28690).
  Glycolate <=> Glyoxylate. Glycolate + Acceptor <=> Glyoxylate + Reduced acceptor (R00476, EC 1.1.99.14). Catalysed by glycolate dehydrogenase FAD-linked subunit: glcD; glycolate dehydrogenase iron-sulfur subunit: glcF.
  Pyruvate <=> Phosphoenolpyruvate. ATP + Pyruvate <=> ADP + Phosphoenolpyruvate (R00200, EC 2.7.1.40). Catalysed by pyruvate kinase: pyk (BSU6051_29180).
  Pyruvate <=> Acetyl-CoA. Pyruvate + CoA + NAD+ <=> Acetyl-CoA + CO2 + NADH + H+ (R00209, EC 1.2.1.104). Catalysed by pyruvate dehydrogenase E1 component subunit alpha: pdhA (BSU6051_14580); pyruvate dehydrogenase E1 component subunit beta: pdhB (BSU6051_14590); dihydrolipoyl dehydrogenase: acoL (BSU6051_08090), pdhD (BSU6051_14610), lpdV (BSU6051_24060); pyruvate dehydrogenase E2 component (dihydrolipoyllysine-residue acetyltransferase): acoC (BSU6051_08080), pdhC (BSU6051_14600).
  Succinate semialdehyde <=> Succinate. Succinate semialdehyde + NAD+ + H2O <=> Succinate + NADH + H+ (R00713, EC 1.2.1.16). Catalysed by succinate-semialdehyde dehydrogenase / glutarate-semialdehyde dehydrogenase: gabD.
  Succinate semialdehyde <=> Succinate. Succinate semialdehyde + NADP+ + H2O <=> Succinate + NADPH + H+ (R00714, EC 1.2.1.16, 1.2.1.79). Catalysed by succinate-semialdehyde dehydrogenase / glutarate-semialdehyde dehydrogenase: gabD.
  (S)-3-Hydroxybutanoyl-CoA <=> Acetoacetyl-CoA. (S)-3-Hydroxybutanoyl-CoA + NADP+ <=> Acetoacetyl-CoA + NADPH + H+ (R01976, EC 1.1.1.157). Catalysed by 3-hydroxybutyryl-CoA dehydrogenase: mmgB.
  L-Glutamate <=> L-Glutamine. 2 L-Glutamate + NADP+ <=> L-Glutamine + 2-Oxoglutarate + NADPH + H+ (R00114, EC 1.4.1.13). Catalysed by glutamate synthase (NADPH) large chain: gltA; glutamate synthase (NADPH) small chain: gltB.
  L-Glutamate <=> 2-Oxoglutarate. L-Glutamate + NAD+ + H2O <=> 2-Oxoglutarate + Ammonia + NADH + H+ (R00243, EC 1.4.1.2). Catalysed by glutamate dehydrogenase: gudB (BSU6051_22960), rocG (BSU6051_37790).
